One subsystem of wMC1 (hongzhonglu/digital_cell_course), a genome-scale metabolic model of Saccharomyces cerevisiae S288C: 348 reactions and 217 genes (part 2 of 2).
The model file names no subsystems; reactions are grouped by the subsystem or pathway that their identifiers have in BiGG, VMH, KEGG or MetaCyc, so a group may be only a fragment of its pathway.

186. aldehyde dehydrogenase (2-methylbutanol, NAD) (arm)
   2-methylbutanal + H+ + NADH → pmet_r_0167  (mitochondrion)
   Genes: ADH4 [YGL256W] or ADH3 [YMR083W]

187. aldehyde dehydrogenase (2-methylbutanol, NADP) (arm)
   2-methylbutanal + H+ + NADPH → pmet_r_0168  (cytoplasm)
   Genes: ADH7 [YCR105W] or YPR1 [YDR368W] or ADH6 [YMR318C]

188. aldehyde dehydrogenase (2-phenylethanol, NAD) (arm)
   H+ + NADH + phenylacetaldehyde → pmet_r_0169  (cytoplasm)
   Genes: ADH5 [YBR145W] or SFA1 [YDL168W] or ADH1 [YOL086C]

189. aldehyde dehydrogenase (2-phenylethanol, NAD) (arm)
   H+ + NADH + phenylacetaldehyde → pmet_r_0170  (mitochondrion)
   Genes: ADH4 [YGL256W] or ADH3 [YMR083W]

190. aldehyde dehydrogenase (2-phenylethanol, NADP) (arm)
   H+ + NADPH + phenylacetaldehyde → pmet_r_0171  (cytoplasm)
   Genes: ADH7 [YCR105W] or ADH6 [YMR318C]

191. aldehyde dehydrogenase (acetylaldehyde, NAD) (No1)
   acetaldehyde [mitochondrion] + H2O [mitochondrion] + NAD [mitochondrion] + 7.73754e-06 prot_P46367 [cytoplasm] → acetate [mitochondrion] + 2 H+ [mitochondrion] + NADH [mitochondrion]
   Genes: ALD4 [YOR374W]

192. acetyl-CoA synthetase (No1)
   acetate [mitochondrion] + ATP [mitochondrion] + CoA [mitochondrion] + 4.45157e-06 prot_Q01574 [cytoplasm] → acetyl-CoA [mitochondrion] + AMP [mitochondrion] + diphosphate [mitochondrion]
   Genes: ACS1 [YAL054C]

193. acetyl-CoA C-acetyltransferase (No1)
   2 acetyl-CoA [mitochondrion] + 3.08642e-07 prot_P41338 [cytoplasm] → acetoacetyl-CoA [mitochondrion] + CoA [mitochondrion]
   Genes: ERG10 [YPL028W]

194. hydroxymethylglutaryl CoA synthase (No1)
   acetoacetyl-CoA [mitochondrion] + acetyl-CoA [mitochondrion] + H2O [mitochondrion] + 0.000669344 prot_P54839 [cytoplasm] → 3-hydroxy-3-methylglutaryl-CoA [mitochondrion] + CoA [mitochondrion] + H+ [mitochondrion]
   Genes: ERG13 [YML126C]

195. acetyl-CoA C-acetyltransferase (reversible) (No1)
   acetoacetyl-CoA [mitochondrion] + CoA [mitochondrion] + 5.55556e-11 prot_P41338 [cytoplasm] → 2 acetyl-CoA [mitochondrion]
   Genes: ERG10 [YPL028W]

196. citrate synthase (arm)
   acetyl-CoA + H2O + oxaloacetate → pmet_r_0300  (mitochondrion)
   Genes: CIT1 [YNR001C] or CIT3 [YPR001W]

197. aldehyde dehydrogenase (indole-3-acetaldehyde, NAD) (No1)
   H2O [mitochondrion] + indol-3-ylacetaldehyde [mitochondrion] + NAD [mitochondrion] + 3.90851e-06 prot_P46367 [cytoplasm] → 2 H+ [mitochondrion] + indole-3-acetate [mitochondrion] + NADH [mitochondrion]
   Genes: ALD4 [YOR374W]

198. aldehyde dehydrogenase (isoamyl alcohol, NAD) (arm)
   3-methylbutanal + H+ + NADH → pmet_r_0180  (mitochondrion)
   Genes: ADH4 [YGL256W] or ADH3 [YMR083W]

199. aldehyde dehydrogenase (isobutyl alcohol, NAD) (arm)
   H+ + isobutyraldehyde + NADH → pmet_r_0182  (cytoplasm)
   Genes: ADH5 [YBR145W] or SFA1 [YDL168W] or ADH1 [YOL086C]

200. aldehyde dehydrogenase (isobutyl alcohol, NAD) (arm)
   H+ + isobutyraldehyde + NADH → pmet_r_0183  (mitochondrion)
   Genes: ADH4 [YGL256W] or ADH3 [YMR083W]

201. aldehyde dehydrogenase (isobutyl alcohol, NADP) (arm)
   H+ + isobutyraldehyde + NADPH → pmet_r_0184  (cytoplasm)
   Genes: ADH7 [YCR105W] or ADH6 [YMR318C]

202. aldehyde dehydrogenase (tryptophol, NAD) (arm)
   H+ + indol-3-ylacetaldehyde + NADH → pmet_r_0186  (cytoplasm)
   Genes: ADH5 [YBR145W] or SFA1 [YDL168W] or ADH1 [YOL086C]

203. aldehyde dehydrogenase (tryptophol, NAD) (arm)
   H+ + indol-3-ylacetaldehyde + NADH → pmet_r_0187  (mitochondrion)
   Genes: ADH4 [YGL256W] or ADH3 [YMR083W]

204. Aminobutyraldehyde dehydrogenase (No1)
   4-aminobutanal [mitochondrion] + H2O [mitochondrion] + NAD [mitochondrion] + 3.90851e-06 prot_P46367 [cytoplasm] → gamma-aminobutyrate [mitochondrion] + 2 H+ [mitochondrion] + NADH [mitochondrion]
   Genes: ALD4 [YOR374W]

205. C-s24 sterol reductase (No1)
   ergosta-5,7,22,24(28)-tetraen-3beta-ol [endoplasmic reticulum] + H+ [endoplasmic reticulum] + NADPH [endoplasmic reticulum] + 0.000402188 prot_P25340 [cytoplasm] → ergosterol [endoplasmic reticulum] + NADP(+) [endoplasmic reticulum]
   Genes: ERG4 [YGL012W]

206. catalase (No1)
   2 hydrogen peroxide + 3.26797e-10 prot_P06115 → 2 H2O + oxygen  (cytoplasm)
   Genes: CTT1 [YGR088W]

207. catalase (No1)
   2 hydrogen peroxide [peroxisome] + 3.26797e-10 prot_P15202 [cytoplasm] → 2 H2O [peroxisome] + oxygen [peroxisome]
   Genes: CTA1 [YDR256C]

208. cysteine synthase (No1)
   hydrogen sulfide + O-acetyl-L-serine + 1.19732e-06 prot_P06106 → acetate + H+ + L-cysteine  (cytoplasm)
   Genes: MET17 [YLR303W]

209. enolase (arm)
   2-phospho-D-glyceric acid → pmet_r_0366  (cytoplasm)
   Genes: ERR2 [YPL281C] or ENO1 [YGR254W] or ENO2 [YHR174W] or ERR3 [YMR323W] or ERR1 [YOR393W]

210. formaldehyde dehydrogenase (No1)
   formaldehyde + glutathione + NAD + 0.000217014 prot_P32771 → H+ + NADH + S-formylglutathione  (cytoplasm)
   Genes: SFA1 [YDL168W]

211. hexokinase (D-fructose:ATP) (arm)
   ATP + D-fructose → pmet_r_0533  (cytoplasm)
   Genes: NGK1 [YLR446W] or HXK1 [YFR053C] or HXK2 [YGL253W]

212. hexokinase (D-glucose:ATP) (arm)
   ATP + D-glucose → pmet_r_0534  (cytoplasm)
   Genes: NGK1 [YLR446W] or GLK1 [YCL040W] or HXK1 [YFR053C] or HXK2 [YGL253W]

213. hexokinase (D-mannose:ATP) (arm)
   ATP + D-mannose → pmet_r_0535  (cytoplasm)
   Genes: NGK1 [YLR446W] or HXK1 [YFR053C] or HXK2 [YGL253W]

214. homoisocitrate dehydrogenase (No1)
   homoisocitrate [mitochondrion] + NAD [mitochondrion] + 1.63399e-05 prot_P40495 [cytoplasm] → 2-oxoadipic acid [mitochondrion] + CO2 [mitochondrion] + H+ [mitochondrion] + NADH [mitochondrion]
   Genes: LYS12 [YIL094C]

215. inosine monophosphate cyclohydrolase (arm)
   phosphoribosyl-formamido-carboxamide → pmet_r_0570  (cytoplasm)
   Genes: ADE16 [YLR028C] or ADE17 [YMR120C]

216. isocitrate dehydrogenase (NADP+), peroxisomal (No1)
   isocitrate [peroxisome] + NADP(+) [peroxisome] + 4.76463e-06 prot_P53982 [cytoplasm] → 2-oxoglutarate [peroxisome] + CO2 [peroxisome] + NADPH [peroxisome]
   Genes: IDP3 [YNL009W]

217. aspartate transaminase (No1)
   2-oxoglutarate [peroxisome] + L-aspartate [peroxisome] + 8.62664e-07 prot_P23542 [cytoplasm] → L-glutamate [peroxisome] + oxaloacetate [peroxisome]
   Genes: AAT2 [YLR027C]

218. tyrosine transaminase (No1)
   3-(4-hydroxyphenyl)pyruvate [peroxisome] + L-glutamate [peroxisome] + 4.14594e-07 prot_P23542 [cytoplasm] → 2-oxoglutarate [peroxisome] + L-tyrosine [peroxisome]
   Genes: AAT2 [YLR027C]

219. L-erythro-4-hydroxyglutamate:2-oxoglutarate aminotransferase (No1)
   2-oxoglutarate [peroxisome] + erythro-4-hydroxy-L-glutamic acid [peroxisome] + 8.62664e-07 prot_P23542 [cytoplasm] → 4-hydroxy-2-oxoglutarate [peroxisome] + L-glutamate [peroxisome]
   Genes: AAT2 [YLR027C]

220. aspartate transaminase (reversible) (No1)
   L-glutamate [peroxisome] + oxaloacetate [peroxisome] + 4.83933e-07 prot_P23542 [cytoplasm] → 2-oxoglutarate [peroxisome] + L-aspartate [peroxisome]
   Genes: AAT2 [YLR027C]

221. malate dehydrogenase, peroxisomal (reversible) (No1)
   H+ [peroxisome] + NADH [peroxisome] + oxaloacetate [peroxisome] + 3.24128e-08 prot_P32419 [cytoplasm] → (S)-malate [peroxisome] + NAD [peroxisome]
   Genes: MDH3 [YDL078C]

222. malate dehydrogenase, peroxisomal (No1)
   (S)-malate [peroxisome] + NAD [peroxisome] + 1.54321e-05 prot_P32419 [cytoplasm] → H+ [peroxisome] + NADH [peroxisome] + oxaloacetate [peroxisome]
   Genes: MDH3 [YDL078C]

223. ketol-acid reductoisomerase (2-aceto-2-hydroxybutanoate) (No1)
   (S)-2-acetyl-2-hydroxybutanoate [mitochondrion] + H+ [mitochondrion] + NADPH [mitochondrion] + 0.000283447 prot_P06168 [cytoplasm] → (2R,3R)-2,3-dihydroxy-3-methylpentanoate [mitochondrion] + NADP(+) [mitochondrion]
   Genes: ILV5 [YLR355C]

224. dihydroxy-acid dehydratase (2,3-dihydroxy-3-methylpentanoate) (No1)
   (2R,3R)-2,3-dihydroxy-3-methylpentanoate [mitochondrion] + 1.11111e-05 prot_P39522 [cytoplasm] → (S)-3-methyl-2-oxopentanoate [mitochondrion] + H2O [mitochondrion]
   Genes: ILV3 [YJR016C]

225. L-allo-threonine aldolase (No1)
   L-allothreonine + 6.45995e-06 prot_P37303 → acetaldehyde + L-glycine  (cytoplasm)
   Genes: GLY1 [YEL046C]

226. L-aminoadipate-semialdehyde dehydrogenase (NADPH) (No1)
   ATP + H+ + L-2-aminoadipate + NADPH + 6.66134e-06 prot_P07702 + 6.66134e-06 prot_P50113 → AMP + diphosphate + L-allysine + NADP(+)  (cytoplasm)
   Genes: LYS2 [YBR115C] and LYS5 [YGL154C]

227. L-hydroxyproline reductase (NADP) (No1)
   1-pyrroline-3-hydroxy-5-carboxylic acid + 2 H+ + NADPH + 4.00256e-07 prot_P32263 → L-proline + NADP(+)  (cytoplasm)
   Genes: PRO3 [YER023W]

228. L-threonine deaminase (No1)
   L-threonine + 2.6455e-05 prot_P25379 → 2-oxobutanoate + ammonium  (cytoplasm)
   Genes: CHA1 [YCL064C]

229. L-threonine deaminase (No1)
   L-threonine [mitochondrion] + 9.67867e-07 prot_P00927 [cytoplasm] → 2-oxobutanoate [mitochondrion] + ammonium [mitochondrion]
   Genes: ILV1 [YER086W]

230. 2-aceto-2-hydroxybutanoate synthase (arm)
   2-oxobutanoate + H+ + pyruvate → pmet_r_0016  (mitochondrion)
   Genes: (ILV6 [YCL009C] and ILV2 [YMR108W]) or ILV2 [YMR108W]

231. lanosterol synthase (No1)
   (S)-2,3-epoxysqualene + 0.143431 prot_P38604 → lanosterol  (cytoplasm)
   Genes: ERG7 [YHR072W]

232. cytochrome P450 lanosterol 14-alpha-demethylase (NADP) (No1)
   2 H+ + lanosterol + 3 NADPH + 3 oxygen + 8.16993e-05 prot_P10614 + 8.16993e-05 prot_P16603 → 4,4-dimethyl-5alpha-cholesta-8,14,24-trien-3beta-ol + formate + 4 H2O + 3 NADP(+)  (cytoplasm)
   Genes: ERG11 [YHR007C] and NCP1 [YHR042W]

233. C-14 sterol reductase (No1)
   4,4-dimethyl-5alpha-cholesta-8,14,24-trien-3beta-ol + H+ + NADPH + 0.00429 prot_P32462 → 14-demethyllanosterol + NADP(+)  (cytoplasm)
   Genes: ERG24 [YNL280C]

234. C-4 sterol methyl oxidase (4,4-dimethylzymosterol) (No1)
   14-demethyllanosterol + 3 H+ + 3 NADPH + 3 oxygen + 3.0068e-07 prot_P53045 → 4beta-methylzymosterol-4alpha-carboxylic acid + 4 H2O + 3 NADP(+)  (cytoplasm)
   Genes: ERG25 [YGR060W]

235. C-3 sterol dehydrogenase (4-methylzymosterol) (No1)
   4beta-methylzymosterol-4alpha-carboxylic acid + NAD + 2.33035e-08 prot_P53199 → 3-dehydro-4-methylzymosterol + CO2 + H+ + NADH  (cytoplasm)
   Genes: ERG26 [YGL001C]

236. C-3 sterol keto reductase (4-methylzymosterol) (No1)
   3-dehydro-4-methylzymosterol + H+ + NADPH + 0.000231481 prot_Q12452 → 4alpha-methylzymosterol + NADP(+)  (cytoplasm)
   Genes: ERG27 [YLR100W]

237. C-4 methyl sterol oxidase (No1)
   4alpha-methylzymosterol + H+ + NADPH + oxygen + 3.0068e-07 prot_P53045 → H2O + NADP(+) + zymosterol intermediate 1a  (cytoplasm)
   Genes: ERG25 [YGR060W]

238. C-4 methyl sterol oxidase (No1)
   H+ + NADPH + oxygen + zymosterol intermediate 1a + 3.0068e-07 prot_P53045 → 2 H2O + NADP(+) + zymosterol intermediate 1b  (cytoplasm)
   Genes: ERG25 [YGR060W]

239. C-4 methyl sterol oxidase (No1)
   H+ + NADPH + oxygen + zymosterol intermediate 1b + 3.0068e-07 prot_P53045 → H2O + NADP(+) + zymosterol intermediate 1c  (cytoplasm)
   Genes: ERG25 [YGR060W]

240. mevalonate kinase (atp) (No1)
   (R)-mevalonate + ATP + 1.26839e-05 prot_P07277 → (R)-5-phosphomevalonic acid + ADP + H+  (cytoplasm)
   Genes: ERG12 [YMR208W]

241. phosphomevalonate kinase (No1)
   (R)-5-phosphomevalonic acid + ATP + 2.72331e-05 prot_P24521 → (R)-5-diphosphomevalonic acid + ADP  (cytoplasm)
   Genes: ERG8 [YMR220W]

242. mevalonate pyrophoshate decarboxylase (No1)
   (R)-5-diphosphomevalonic acid + ATP + 5.66893e-05 prot_P32377 → ADP + CO2 + isopentenyl diphosphate + phosphate  (cytoplasm)
   Genes: MVD1 [YNR043W]

243. dimethylallyltranstransferase (No1)
   isopentenyl diphosphate + prenyl diphosphate(3-) + 0.000252525 prot_P08524 → diphosphate + geranyl diphosphate  (cytoplasm)
   Genes: ERG20 [YJL167W]

244. geranyltranstransferase (No1)
   geranyl diphosphate + isopentenyl diphosphate + 0.000252525 prot_P08524 → farnesyl diphosphate + diphosphate  (cytoplasm)
   Genes: ERG20 [YJL167W]

245. farnesyltranstransferase (No1)
   farnesyl diphosphate + isopentenyl diphosphate + 8.41751e-05 prot_Q12051 → geranylgeranyl diphosphate + diphosphate  (cytoplasm)
   Genes: BTS1 [YPL069C]

246. squalene synthase (No1)
   2 farnesyl diphosphate + H+ + NADPH + 0.00016835 prot_P29704 → 2 diphosphate + NADP(+) + squalene  (cytoplasm)
   Genes: ERG9 [YHR190W]

247. isopentenyl-diphosphate D-isomerase (No1)
   isopentenyl diphosphate + 9.29023e-09 prot_P15496 → prenyl diphosphate(3-)  (cytoplasm)
   Genes: IDI1 [YPL117C]

248. isopentenyl-diphosphate D-isomerase (reversible) (No1)
   prenyl diphosphate(3-) + 0.00458486 prot_P15496 → isopentenyl diphosphate  (cytoplasm)
   Genes: IDI1 [YPL117C]

249. mevalonate kinase (gtp) (No1)
   (R)-mevalonate + GTP + 1.26839e-05 prot_P07277 → (R)-5-phosphomevalonic acid + GDP + H+  (cytoplasm)
   Genes: ERG12 [YMR208W]

250. nucleoside diphosphate kinase (No1)
   ATP + dADP + 1.05219e-06 prot_P36010 → ADP + dATP  (cytoplasm)
   Genes: YNK1 [YKL067W]

251. nucleoside diphosphate kinase (No1)
   ATP + dCDP + 1.05219e-06 prot_P36010 → ADP + dCTP  (cytoplasm)
   Genes: YNK1 [YKL067W]

252. nucleoside diphosphate kinase (No1)
   ATP + dGDP + 1.05219e-06 prot_P36010 → ADP + dGTP  (cytoplasm)
   Genes: YNK1 [YKL067W]

253. nucleoside diphosphate kinase (No1)
   ATP + dTDP + 2.08855e-05 prot_P36010 → ADP + dTTP  (cytoplasm)
   Genes: YNK1 [YKL067W]

254. nucleoside diphosphate kinase (No1)
   ATP + GDP + 1.05219e-06 prot_P36010 → ADP + GTP  (cytoplasm)
   Genes: YNK1 [YKL067W]

255. nucleoside diphosphate kinase (No1)
   ATP + IDP + 1.05219e-06 prot_P36010 → ADP + ITP  (cytoplasm)
   Genes: YNK1 [YKL067W]

256. nucleoside-diphosphate kinase (ATP:UDP) (No1)
   ATP + UDP + 1.05219e-06 prot_P36010 → ADP + UTP  (cytoplasm)
   Genes: YNK1 [YKL067W]

257. mevalonate kinase (UTP) (No1)
   (R)-mevalonate + UTP + 1.26839e-05 prot_P07277 → (R)-5-phosphomevalonic acid + H+ + UDP  (cytoplasm)
   Genes: ERG12 [YMR208W]

258. UDP-N-acetylglucosamine diphosphorylase (No1)
   H+ + N-acetyl-alpha-D-glucosamine 1-phosphate + UTP + 7.86906e-05 prot_P43123 → diphosphate + UDP-N-acetyl-alpha-D-glucosamine  (cytoplasm)
   Genes: QRI1 [YDL103C]

259. UDP-N-acetylglucosamine diphosphorylase (reversible) (No1)
   diphosphate + UDP-N-acetyl-alpha-D-glucosamine + 3.30688e-05 prot_P43123 → H+ + N-acetyl-alpha-D-glucosamine 1-phosphate + UTP  (cytoplasm)
   Genes: QRI1 [YDL103C]

260. phosphoacetylglucosamine mutase (reversible) (No1)
   N-acetyl-alpha-D-glucosamine 1-phosphate + 9.44822e-05 prot_P38628 → N-acetyl-D-glucosamine 6-phosphate  (cytoplasm)
   Genes: PCM1 [YEL058W]

261. phosphoacetylglucosamine mutase (No1)
   N-acetyl-D-glucosamine 6-phosphate + 9.44822e-05 prot_P38628 → N-acetyl-alpha-D-glucosamine 1-phosphate  (cytoplasm)
   Genes: PCM1 [YEL058W]

262. UTP-glucose-1-phosphate uridylyltransferase (arm)
   D-glucose 1-phosphate + H+ + UTP → pmet_r_1084  (cytoplasm)
   Genes: YHL012W or UGP1 [YKL035W]

263. phosphopentomutase (arm)
   alpha-D-ribose 1-phosphate(2-) → pmet_r_0907  (cytoplasm)
   Genes: PGM1 [YKL127W] or PGM2 [YMR105C] or PRM15 [YMR278W]

264. phosphoribosylpyrophosphate amidotransferase (No1)
   H2O + L-glutamine + PRPP + 4.99481e-06 prot_P04046 → 5-phosphoribosylamine + diphosphate + L-glutamate  (cytoplasm)
   Genes: ADE4 [YMR300C]

265. proline oxidase (NAD) (No1)
   FAD [mitochondrion] + L-proline [mitochondrion] + 8.29187e-06 prot_P09368 [cytoplasm] → 1-pyrroline-5-carboxylate [mitochondrion] + FADH2 [mitochondrion]
   Genes: PUT1 [YLR142W]

266. pyrroline-5-carboxylate reductase (No1)
   1-pyrroline-5-carboxylate + 2 H+ + NADPH + 4.00256e-07 prot_P32263 → L-proline + NADP(+)  (cytoplasm)
   Genes: PRO3 [YER023W]

267. pyruvate dehydrogenase (No1)
   CoA [mitochondrion] + NAD [mitochondrion] + pyruvate [mitochondrion] + 3.97393e-06 prot_P09624 [cytoplasm] + 3.97393e-06 prot_P32473 [cytoplasm] + 3.97393e-06 prot_P16387 [cytoplasm] + 3.97393e-06 prot_P16451 [cytoplasm] + 3.97393e-06 prot_P12695 [cytoplasm] → acetyl-CoA [mitochondrion] + CO2 [mitochondrion] + NADH [mitochondrion]
   Genes: PDB1 [YBR221C] and PDA1 [YER178W] and LPD1 [YFL018C] and PDX1 [YGR193C] and LAT1 [YNL071W]

268. squalene epoxidase (NAD) (No1)
   H+ [endoplasmic reticulum] + NADH [endoplasmic reticulum] + oxygen [endoplasmic reticulum] + squalene [endoplasmic reticulum] + 0.000862664 prot_P32476 [cytoplasm] → (S)-2,3-epoxysqualene [endoplasmic reticulum] + H2O [endoplasmic reticulum] + NAD [endoplasmic reticulum]
   Genes: ERG1 [YGR175C]

269. squalene epoxidase (NADP) (No1)
   H+ [endoplasmic reticulum] + NADPH [endoplasmic reticulum] + oxygen [endoplasmic reticulum] + squalene [endoplasmic reticulum] + 0.000862664 prot_P32476 [cytoplasm] → (S)-2,3-epoxysqualene [endoplasmic reticulum] + H2O [endoplasmic reticulum] + NADP(+) [endoplasmic reticulum]
   Genes: ERG1 [YGR175C]

270. sulfate adenylyltransferase (No1)
   ATP + H+ + sulphate + 1.13843e-05 prot_P08536 → 5'-adenylyl sulfate + diphosphate  (cytoplasm)
   Genes: MET3 [YJR010W]

271. tetrahydrofolate aminomethyltransferase (No1)
   5,10-methenyl-THF [mitochondrion] + H2O [mitochondrion] + 1.6898e-07 prot_P39726 [cytoplasm] + 1.6898e-07 prot_P48015 [cytoplasm] + 1.6898e-07 prot_P09624 [cytoplasm] + 1.6898e-07 prot_P49095 [cytoplasm] → 5-formyltetrahydrofolic acid [mitochondrion] + H+ [mitochondrion]
   Genes: GCV3 [YAL044C] and GCV1 [YDR019C] and LPD1 [YFL018C] and GCV2 [YMR189W]

272. threonine aldolase (No1)
   L-threonine + 6.45995e-06 prot_P37303 → acetaldehyde + L-glycine  (cytoplasm)
   Genes: GLY1 [YEL046C]

273. 3-oxoacyl-ACP reductase (3-hydroxybutanoyl-ACP) (No1)
   H+ [mitochondrion] + NADPH [mitochondrion] + acetoacetyl-ACP [mitochondrion] + 2.36407e-06 prot_P35731 [cytoplasm] → NADP(+) [mitochondrion] + 3-hydroxybutanoyl-ACP [mitochondrion]
   Genes: OAR1 [YKL055C]

274. 3-oxoacyl-ACP reductase (3-hydroxyhexanoyl-ACP) (No1)
   H+ [mitochondrion] + NADPH [mitochondrion] + 3-oxo-hexanoyl-ACP [mitochondrion] + 2.36407e-06 prot_P35731 [cytoplasm] → NADP(+) [mitochondrion] + 3-hydroxyhexanoyl-ACP [mitochondrion]
   Genes: OAR1 [YKL055C]

275. 3-oxoacyl-ACP reductase (3-hydroxyoctanoyl-ACP) (No1)
   H+ [mitochondrion] + NADPH [mitochondrion] + 3-oxo-octanoyl-ACP [mitochondrion] + 2.36407e-06 prot_P35731 [cytoplasm] → NADP(+) [mitochondrion] + 3-hydroxyoctanoyl-ACP [mitochondrion]
   Genes: OAR1 [YKL055C]

276. acetyl-CoA C-acyltransferase (acetyl-CoA) (No1)
   CoA [peroxisome] + acetoacetyl-CoA [peroxisome] + 1.87688e-05 prot_P27796 [cytoplasm] → 2 acetyl-CoA [peroxisome]
   Genes: POT1 [YIL160C]

277. acetyl-CoA C-acyltransferase (butanoyl-CoA) (No1)
   CoA [peroxisome] + 3-oxohexanoyl-CoA [peroxisome] + 1.87688e-05 prot_P27796 [cytoplasm] → acetyl-CoA [peroxisome] + butanoyl-CoA [peroxisome]
   Genes: POT1 [YIL160C]

278. acetyl-CoA C-acyltransferase (hexanoyl-CoA) (No1)
   CoA [peroxisome] + 3-oxooctanoyl-CoA [peroxisome] + 1.87688e-05 prot_P27796 [cytoplasm] → acetyl-CoA [peroxisome] + hexanoyl-CoA [peroxisome]
   Genes: POT1 [YIL160C]

279. acetyl-CoA C-acyltransferase (stearoyl-CoA) (No1)
   CoA [peroxisome] + 3-oxoicosanoyl-CoA [peroxisome] + 1.87688e-05 prot_P27796 [cytoplasm] → acetyl-CoA [peroxisome] + stearoyl-CoA [peroxisome]
   Genes: POT1 [YIL160C]

280. acetyl-CoA C-acyltransferase (icosanoyl-CoA) (No1)
   CoA [peroxisome] + 3-oxodocosanoyl-CoA [peroxisome] + 1.87688e-05 prot_P27796 [cytoplasm] → acetyl-CoA [peroxisome] + icosanoyl-CoA [peroxisome]
   Genes: POT1 [YIL160C]

281. acetyl-CoA C-acyltransferase (docosanoyl-CoA) (No1)
   CoA [peroxisome] + 3-oxotetracosanoyl-CoA [peroxisome] + 1.87688e-05 prot_P27796 [cytoplasm] → acetyl-CoA [peroxisome] + docosanoyl-CoA [peroxisome]
   Genes: POT1 [YIL160C]

282. acetyl-CoA C-acyltransferase (cis-tetradec-7-enoyl-CoA) (No1)
   CoA [peroxisome] + 3-oxo-cis-hexadec-9-enoyl-CoA [peroxisome] + 1.87688e-05 prot_P27796 [cytoplasm] → acetyl-CoA [peroxisome] + cis-tetradec-7-enoyl-CoA [peroxisome]
   Genes: POT1 [YIL160C]

283. acetyl-CoA C-acyltransferase (cis-dodec-5-enoyl-CoA) (No1)
   CoA [peroxisome] + 3-oxo-cis-tetradec-7-enoyl-CoA [peroxisome] + 1.87688e-05 prot_P27796 [cytoplasm] → acetyl-CoA [peroxisome] + cis-dodec-5-enoyl-CoA [peroxisome]
   Genes: POT1 [YIL160C]

284. acetyl-CoA C-acyltransferase (cis-dec-3-enoyl-CoA) (No1)
   CoA [peroxisome] + 3-oxo-cis-dodec-5-enoyl-CoA [peroxisome] + 1.87688e-05 prot_P27796 [cytoplasm] → acetyl-CoA [peroxisome] + cis-dec-3-enoyl-CoA [peroxisome]
   Genes: POT1 [YIL160C]

285. acetyl-CoA C-acyltransferase (cis-hexadec-7-enoyl-CoA) (No1)
   CoA [peroxisome] + 3-oxo-cis-octadec-9-enoyl-CoA [peroxisome] + 1.87688e-05 prot_P27796 [cytoplasm] → acetyl-CoA [peroxisome] + cis-hexadec-7-enoyl-CoA [peroxisome]
   Genes: POT1 [YIL160C]

286. acetyl-CoA C-acyltransferase (cis-tetradec-5-enoyl-CoA) (No1)
   CoA [peroxisome] + 3-oxo-cis-hexadec-7-enoyl-CoA [peroxisome] + 1.87688e-05 prot_P27796 [cytoplasm] → acetyl-CoA [peroxisome] + cis-tetradec-5-enoyl-CoA [peroxisome]
   Genes: POT1 [YIL160C]

287. acetyl-CoA C-acyltransferase (cis-dodec-3-enoyl-CoA) (No1)
   CoA [peroxisome] + 3-oxo-cis-tetradec-5-enoyl-CoA [peroxisome] + 1.87688e-05 prot_P27796 [cytoplasm] → acetyl-CoA [peroxisome] + cis-dodec-3-enoyl-CoA [peroxisome]
   Genes: POT1 [YIL160C]

288. adenylate kinase (GTP) (reversible) (No1)
   ADP [mitochondrion] + GDP [mitochondrion] + 2.37417e-06 prot_P26364 [cytoplasm] → AMP [mitochondrion] + GTP [mitochondrion]
   Genes: ADK2 [YER170W]

289. homoacontinate hydratase (reversible) (arm)
   homoisocitrate → pmet_r_0542_REV  (mitochondrion)
   Genes: ACO2 [YJL200C] or LYS4 [YDR234W]

290. phosphoglucomutase (reversible) (arm)
   D-glucose 1-phosphate → pmet_r_0888_REV  (cytoplasm)
   Genes: PGM2 [YMR105C] or PGM1 [YKL127W]

291. phosphoglycerate mutase (reversible) (arm)
   2-phospho-D-glyceric acid → pmet_r_0893_REV  (cytoplasm)
   Genes: YOR283W or GPM1 [YKL152C]

292. 2-methylcitrate dehydratase (No1)
   homocitrate [mitochondrion] + 0.000111111 prot_P49367 [cytoplasm] → but-1-ene-1,2,4-tricarboxylic acid [mitochondrion] + H2O [mitochondrion]
   Genes: LYS4 [YDR234W]

293. homoacontinate hydratase (arm)
   but-1-ene-1,2,4-tricarboxylic acid + H2O → pmet_r_0542  (mitochondrion)
   Genes: ACO2 [YJL200C] or LYS4 [YDR234W]

294. 2-methylcitrate dehydratase (reversible) (No1)
   but-1-ene-1,2,4-tricarboxylic acid [mitochondrion] + H2O [mitochondrion] + 0.000111111 prot_P49367 [cytoplasm] → homocitrate [mitochondrion]
   Genes: LYS4 [YDR234W]

295. 2-methylcitrate synthase (No1)
   H2O [mitochondrion] + oxaloacetate [mitochondrion] + propionyl-CoA [mitochondrion] + 1.96587e-06 prot_P43635 [cytoplasm] → 2-methylcitrate [mitochondrion] + CoA [mitochondrion] + H+ [mitochondrion]
   Genes: CIT3 [YPR001W]

296. acetyl-CoA C-acetyltransferase (No1)
   2 acetyl-CoA + 3.08642e-07 prot_P41338 → acetoacetyl-CoA + CoA  (cytoplasm)
   Genes: ERG10 [YPL028W]

297. hydroxymethylglutaryl CoA synthase (No1)
   acetoacetyl-CoA + acetyl-CoA + H2O + 0.000669344 prot_P54839 → 3-hydroxy-3-methylglutaryl-CoA + CoA + H+  (cytoplasm)
   Genes: ERG13 [YML126C]

298. hydroxymethylglutaryl CoA reductase (arm)
   3-hydroxy-3-methylglutaryl-CoA + 2 H+ + 2 NADPH → pmet_r_0558  (cytoplasm)
   Genes: HMG2 [YLR450W] or HMG1 [YML075C]

299. acetyl-CoA C-acetyltransferase (reversible) (No1)
   acetoacetyl-CoA + CoA + 5.55556e-11 prot_P41338 → 2 acetyl-CoA  (cytoplasm)
   Genes: ERG10 [YPL028W]

300. CAAX farnesyltransferase (No1)
   4-hydroxybenzoate + nonaprenyl diphosphate + 0.000213593 prot_P22007 + 0.000213593 prot_P29703 → diphosphate + 2 H+ + nonaprenyl 4-hydroxybenzoate  (cytoplasm)
   Genes: RAM1 [YDL090C] and RAM2 [YKL019W]

301. CAAX farnesyltransferase (reversible) (No1)
   diphosphate + 2 H+ + nonaprenyl 4-hydroxybenzoate + 0.000213593 prot_P22007 + 0.000213593 prot_P29703 → 4-hydroxybenzoate + nonaprenyl diphosphate  (cytoplasm)
   Genes: RAM1 [YDL090C] and RAM2 [YKL019W]

302. cis-aconitate(3-) to isocitrate (No1)
   cis-aconitate [mitochondrion] + H2O [mitochondrion] + 1.93844e-06 prot_P19414 [cytoplasm] → isocitrate [mitochondrion]
   Genes: ACO1 [YLR304C]

303. isocitrate dehydrogenase (NAD+) (No1)
   isocitrate [mitochondrion] + NAD [mitochondrion] + 9.25926e-06 prot_P28834 [cytoplasm] + 9.25926e-06 prot_P28241 [cytoplasm] → 2-oxoglutarate [mitochondrion] + CO2 [mitochondrion] + NADH [mitochondrion]
   Genes: IDH1 [YNL037C] and IDH2 [YOR136W]

304. cis-aconitate(3-) to isocitrate (reversible) (No1)
   isocitrate [mitochondrion] + 1.93844e-06 prot_P19414 [cytoplasm] → cis-aconitate [mitochondrion] + H2O [mitochondrion]
   Genes: ACO1 [YLR304C]

305. citrate to cis-aconitate(3-) (reversible) (No1)
   cis-aconitate [mitochondrion] + H2O [mitochondrion] + 1.93844e-06 prot_P19414 [cytoplasm] → citrate [mitochondrion]
   Genes: ACO1 [YLR304C]

306. citrate to cis-aconitate(3-) (No1)
   citrate [mitochondrion] + 1.93844e-06 prot_P19414 [cytoplasm] → cis-aconitate [mitochondrion] + H2O [mitochondrion]
   Genes: ACO1 [YLR304C]

307. diphosphoglyceromutase (No1)
   1,3-bisphospho-D-glycerate + 4.82253e-07 prot_P00950 → 2,3-bisphospho-D-glyceric acid + H+  (cytoplasm)
   Genes: GPM1 [YKL152C]

308. diphosphoglyceromutase (reversible) (No1)
   2,3-bisphospho-D-glyceric acid + H+ + 4.82253e-07 prot_P00950 → 1,3-bisphospho-D-glycerate  (cytoplasm)
   Genes: GPM1 [YKL152C]

309. phosphoglycerate kinase (No1)
   1,3-bisphospho-D-glycerate + ADP + 5.17566e-07 prot_P00560 → 3-phosphonato-D-glycerate(3-) + ATP  (cytoplasm)
   Genes: PGK1 [YCR012W]

310. phosphoglycerate dehydrogenase (arm)
   3-phosphonato-D-glycerate(3-) + NAD → pmet_r_0891  (cytoplasm)
   Genes: SER3 [YER081W] or SER33 [YIL074C]

311. phosphoglycerate mutase (arm)
   3-phosphonato-D-glycerate(3-) → pmet_r_0893  (cytoplasm)
   Genes: YOR283W or GPM1 [YKL152C]

312. phosphoglycerate kinase (reversible) (No1)
   3-phosphonato-D-glycerate(3-) + ATP + 5.17566e-07 prot_P00560 → 1,3-bisphospho-D-glycerate + ADP  (cytoplasm)
   Genes: PGK1 [YCR012W]

313. glyceraldehyde-3-phosphate dehydrogenase (reversible) (arm)
   1,3-bisphospho-D-glycerate + H+ + NADH → pmet_r_0486_REV  (cytoplasm)
   Genes: TDH3 [YGR192C] or TDH1 [YJL052W] or TDH2 [YJR009C]

314. fumarase (No1)
   fumarate [mitochondrion] + H2O [mitochondrion] + 2.68384e-07 prot_P08417 [cytoplasm] → (S)-malate [mitochondrion]
   Genes: FUM1 [YPL262W]

315. malate dehydrogenase (No1)
   (S)-malate [mitochondrion] + NAD [mitochondrion] + 1.45892e-06 prot_P17505 [cytoplasm] → H+ [mitochondrion] + NADH [mitochondrion] + oxaloacetate [mitochondrion]
   Genes: MDH1 [YKL085W]

316. malate dehydrogenase (reversible) (No1)
   H+ [mitochondrion] + NADH [mitochondrion] + oxaloacetate [mitochondrion] + 1.45892e-06 prot_P17505 [cytoplasm] → (S)-malate [mitochondrion] + NAD [mitochondrion]
   Genes: MDH1 [YKL085W]

317. fumarase (reversible) (No1)
   (S)-malate [mitochondrion] + 2.68384e-07 prot_P08417 [cytoplasm] → fumarate [mitochondrion] + H2O [mitochondrion]
   Genes: FUM1 [YPL262W]

318. succinate dehydrogenase (ubiquinone-6) (reversible) (arm)
   fumarate + ubiquinol-6 → pmet_r_1021_REV  (mitochondrion)
   Genes: (SDH4 [YDR178W] and SDH9 [YJL045W] and SDH3 [YKL141W] and SDH2 [YLL041C]) or (SDH4 [YDR178W] and SDH3 [YKL141W] and SDH1 [YKL148C] and SDH2 [YLL041C]) or (SHH4 [YLR164W] and SDH9 [YJL045W] and SDH3 [YKL141W] and SDH2 [YLL041C])

319. glycine cleavage system (No1)
   L-glycine [mitochondrion] + NAD [mitochondrion] + THF [mitochondrion] + 1.6898e-07 prot_P39726 [cytoplasm] + 1.6898e-07 prot_P48015 [cytoplasm] + 1.6898e-07 prot_P09624 [cytoplasm] + 1.6898e-07 prot_P49095 [cytoplasm] → 5,10-methylenetetrahydrofolate [mitochondrion] + ammonium [mitochondrion] + CO2 [mitochondrion] + NADH [mitochondrion]
   Genes: GCV3 [YAL044C] and GCV1 [YDR019C] and LPD1 [YFL018C] and GCV2 [YMR189W]

320. glycine hydroxymethyltransferase (reversible) (No1)
   5,10-methylenetetrahydrofolate [mitochondrion] + H2O [mitochondrion] + L-glycine [mitochondrion] + 1.75809e-05 prot_P37292 [cytoplasm] → L-serine [mitochondrion] + THF [mitochondrion]
   Genes: SHM1 [YBR263W]

321. glycine hydroxymethyltransferase (No1)
   L-serine [mitochondrion] + THF [mitochondrion] + 1.85185e-05 prot_P37292 [cytoplasm] → 5,10-methylenetetrahydrofolate [mitochondrion] + H2O [mitochondrion] + L-glycine [mitochondrion]
   Genes: SHM1 [YBR263W]

322. glycine-cleavage complex (lipoamide) (No1)
   H+ [mitochondrion] + L-glycine [mitochondrion] + lipoamide [mitochondrion] + 4.28009e-07 prot_P39726 [cytoplasm] + 4.28009e-07 prot_P48015 [cytoplasm] + 4.28009e-07 prot_P09624 [cytoplasm] + 4.28009e-07 prot_P49095 [cytoplasm] → CO2 [mitochondrion] + S(8)-aminomethyldihydrolipoamide [mitochondrion]
   Genes: GCV3 [YAL044C] and GCV1 [YDR019C] and LPD1 [YFL018C] and GCV2 [YMR189W]

323. glycine-cleavage system (lipoamide) (No1)
   S(8)-aminomethyldihydrolipoamide [mitochondrion] + THF [mitochondrion] + 1.6898e-07 prot_P39726 [cytoplasm] + 1.6898e-07 prot_P48015 [cytoplasm] + 1.6898e-07 prot_P09624 [cytoplasm] + 1.6898e-07 prot_P49095 [cytoplasm] → 5,10-methylenetetrahydrofolate [mitochondrion] + ammonium [mitochondrion] + dihydrolipoamide [mitochondrion]
   Genes: GCV3 [YAL044C] and GCV1 [YDR019C] and LPD1 [YFL018C] and GCV2 [YMR189W]

324. glycine-cleavage complex (lipoylprotein) (No1)
   H+ [mitochondrion] + L-glycine [mitochondrion] + lipoylprotein [mitochondrion] + 1.6898e-07 prot_P39726 [cytoplasm] + 1.6898e-07 prot_P48015 [cytoplasm] + 1.6898e-07 prot_P09624 [cytoplasm] + 1.6898e-07 prot_P49095 [cytoplasm] → CO2 [mitochondrion] + S(8)-aminomethyldihydrolipoylprotein [mitochondrion]
   Genes: GCV3 [YAL044C] and GCV1 [YDR019C] and LPD1 [YFL018C] and GCV2 [YMR189W]

325. glycine-cleavage complex (lipoylprotein) (No1)
   S(8)-aminomethyldihydrolipoylprotein [mitochondrion] + THF [mitochondrion] + 1.6898e-07 prot_P39726 [cytoplasm] + 1.6898e-07 prot_P48015 [cytoplasm] + 1.6898e-07 prot_P09624 [cytoplasm] + 1.6898e-07 prot_P49095 [cytoplasm] → 5,10-methylenetetrahydrofolate [mitochondrion] + ammonium [mitochondrion] + dihydrolipoylprotein [mitochondrion]
   Genes: GCV3 [YAL044C] and GCV1 [YDR019C] and LPD1 [YFL018C] and GCV2 [YMR189W]

326. glycine-cleavage complex (lipoylprotein) (No1)
   dihydrolipoylprotein [mitochondrion] + NAD [mitochondrion] + 1.6898e-07 prot_P39726 [cytoplasm] + 1.6898e-07 prot_P48015 [cytoplasm] + 1.6898e-07 prot_P09624 [cytoplasm] + 1.6898e-07 prot_P49095 [cytoplasm] → H+ [mitochondrion] + lipoylprotein [mitochondrion] + NADH [mitochondrion]
   Genes: GCV3 [YAL044C] and GCV1 [YDR019C] and LPD1 [YFL018C] and GCV2 [YMR189W]

327. itaconate-CoA ligase (ADP-forming) (No1)
   ATP [mitochondrion] + CoA [mitochondrion] + itaconate [mitochondrion] + 4.72411e-06 prot_P53312 [cytoplasm] + 4.72411e-06 prot_P53598 [cytoplasm] → ADP [mitochondrion] + itaconyl-CoA [mitochondrion] + phosphate [mitochondrion]
   Genes: LSC2 [YGR244C] and LSC1 [YOR142W]

328. itaconate-CoA ligase (ADP-forming) (reversible) (No1)
   ADP [mitochondrion] + itaconyl-CoA [mitochondrion] + phosphate [mitochondrion] + 1.26263e-05 prot_P53312 [cytoplasm] + 1.26263e-05 prot_P53598 [cytoplasm] → ATP [mitochondrion] + CoA [mitochondrion] + itaconate [mitochondrion]
   Genes: LSC2 [YGR244C] and LSC1 [YOR142W]

329. malonyl-CoA-ACP transacylase (No1)
   malonyl-CoA [mitochondrion] + ACP1 [mitochondrion] + 2.77778e-06 prot_P32463 [cytoplasm] + 2.77778e-06 prot_Q12283 [cytoplasm] → carboxyacetyl-ACP [mitochondrion] + CoA [mitochondrion]
   Genes: ACP1 [YKL192C] and MCT1 [YOR221C]

330. malonyl-CoA-ACP transacylase (reversible) (No1)
   carboxyacetyl-ACP [mitochondrion] + CoA [mitochondrion] + 0.000231481 prot_P32463 [cytoplasm] + 0.000231481 prot_Q12283 [cytoplasm] → malonyl-CoA [mitochondrion] + ACP1 [mitochondrion]
   Genes: ACP1 [YKL192C] and MCT1 [YOR221C]

331. mevalonate kinase (ctp) (No1)
   (R)-mevalonate + CTP + 1.26839e-05 prot_P07277 → (R)-5-phosphomevalonic acid + CDP + H+  (cytoplasm)
   Genes: ERG12 [YMR208W]

332. nucleoside diphosphate kinase (No1)
   ATP + CDP + 1.05219e-06 prot_P36010 → ADP + CTP  (cytoplasm)
   Genes: YNK1 [YKL067W]

333. nucleoside diphosphate kinase (No1)
   ATP + dIDP + 1.05219e-06 prot_P36010 → ADP + dITP  (cytoplasm)
   Genes: YNK1 [YKL067W]

334. nucleoside diphosphate kinase (reversible) (No1)
   ADP + dITP + 2.08855e-05 prot_P36010 → ATP + dIDP  (cytoplasm)
   Genes: YNK1 [YKL067W]

335. nucleoside diphosphate kinase (No1)
   ATP + dUDP + 1.05219e-06 prot_P36010 → ADP + dUTP  (cytoplasm)
   Genes: YNK1 [YKL067W]

336. nucleoside diphosphate kinase (reversible) (No1)
   ADP + dUTP + 2.08855e-05 prot_P36010 → ATP + dUDP  (cytoplasm)
   Genes: YNK1 [YKL067W]

337. phosphoglucosamine mutase (No1)
   alpha-D-glucosamine 1-phosphate + 9.44822e-05 prot_P38628 → alpha-D-glucosamine 6-phosphate  (cytoplasm)
   Genes: PCM1 [YEL058W]

338. phosphoglucosamine mutase (reversible) (No1)
   alpha-D-glucosamine 6-phosphate + 9.44822e-05 prot_P38628 → alpha-D-glucosamine 1-phosphate  (cytoplasm)
   Genes: PCM1 [YEL058W]

339. phosphoribosylpyrophosphate synthetase (arm)
   ATP + ribose-5-phosphate → pmet_r_0916  (cytoplasm)
   Genes: (PRS1 [YKL181W] and PRS2 [YER099C]) or (PRS1 [YKL181W] and PRS3 [YHL011C]) or (PRS1 [YKL181W] and PRS4 [YBL068W]) or (PRS2 [YER099C] and PRS5 [YOL061W]) or (PRS4 [YBL068W] and PRS5 [YOL061W])

340. ribose-5-phosphate isomerase (No1)
   D-ribulose 5-phosphate + 2.42819e-07 prot_Q12189 → ribose-5-phosphate  (cytoplasm)
   Genes: RKI1 [YOR095C]

341. transketolase 1 (arm)
   D-xylulose 5-phosphate + ribose-5-phosphate → pmet_r_1049  (cytoplasm)
   Genes: TKL2 [YBR117C] or TKL1 [YPR074C]

342. phosphopentomutase (reversible) (arm)
   ribose-5-phosphate → pmet_r_0907_REV  (cytoplasm)
   Genes: PGM1 [YKL127W] or PGM2 [YMR105C] or PRM15 [YMR278W]

343. ribose-5-phosphate isomerase (reversible) (No1)
   ribose-5-phosphate + 2.42819e-07 prot_Q12189 → D-ribulose 5-phosphate  (cytoplasm)
   Genes: RKI1 [YOR095C]

344. ribulose 5-phosphate 3-epimerase (No1)
   D-ribulose 5-phosphate + 2.44738e-06 prot_P46969 → D-xylulose 5-phosphate  (cytoplasm)
   Genes: RPE1 [YJL121C]

345. ribulose 5-phosphate 3-epimerase (reversible) (No1)
   D-xylulose 5-phosphate + 2.44738e-06 prot_P46969 → D-ribulose 5-phosphate  (cytoplasm)
   Genes: RPE1 [YJL121C]

346. UDPglucose 4-epimerase (No1)
   UDP-D-glucose + 6.80828e-06 prot_P04397 → UDP-D-galactose  (cytoplasm)
   Genes: GAL10 [YBR019C]

347. UDPglucose 4-epimerase (reversible) (No1)
   UDP-D-galactose + 6.80828e-06 prot_P04397 → UDP-D-glucose  (cytoplasm)
   Genes: GAL10 [YBR019C]

348. UTP-glucose-1-phosphate uridylyltransferase (reversible) (arm)
   diphosphate + UDP-D-glucose → pmet_r_1084_REV  (cytoplasm)
   Genes: YHL012W or UGP1 [YKL035W]

Subsystem: Biosynthesis of antibiotics